KBase model GCF_001267865.1: Amino sugar and nucleotide sugar metabolism
Organism: Enterococcus durans
12 reactions and 14 genes.
The model file names no subsystems; reactions are grouped by the subsystem or pathway that their identifiers have in BiGG, VMH, KEGG or MetaCyc, so a group may be only a fragment of its pathway.

1. N-Acetyl-D-glucosamine-6-phosphate amidohydrolase (rxn01484_c0), EC 3.5.1.25
   H2O + N-Acetyl-D-glucosamine 6-phosphate <=> Acetate + D-Glucosamine phosphate  (cytosol)
   Genes: LIU_RS06830
   KEGG R02059

2. D-glucosamine-6-phosphate aminohydrolase (ketol isomerizing) (rxn00552_c0), EC 3.5.99.6
   H2O + D-Glucosamine phosphate => NH3 + D-fructose-6-phosphate  (cytosol)
   Genes: LIU_RS12725
   KEGG R00765

3. D-Glucosamine 1-phosphate 1,6-phosphomutase (rxn01485_c0), EC 5.4.2.10
   D-Glucosamine1-phosphate <=> D-Glucosamine phosphate  (cytosol)
   Genes: LIU_RS03865 and LIU_RS09480
   KEGG R02060

4. N-Acetyl-D-glucosamine 6-phosphate 2-epimerase (rxn01506_c0), EC 5.1.3.9
   N-Acetyl-D-glucosamine 6-phosphate <=> N-Acetylmannosamine 6-phosphate  (cytosol)
   Genes: LIU_RS11625 and LIU_RS04440
   KEGG R02087

5. ATP:N-acyl-D-mannosamine 6-phosphotransferase (rxn01951_c0), EC 2.7.1.60
   ATP + N-Acetyl-D-mannosamine <=> ADP + H+ + N-Acetylmannosamine 6-phosphate  (cytosol)
   Genes: LIU_RS11005
   KEGG R02705

6. UDP-N-acetylmuramate:NADP+ oxidoreductase (rxn02285_c0), EC 1.1.1.158, 1.3.1.98
   NADP + UDP-MurNAc <=> NADPH + H+ + UDP-N-acetylglucosamine enolpyruvate  (cytosol)
   Genes: LIU_RS04830
   KEGG R03192

7. Phosphoenolpyruvate:UDP-N-acetyl-D-glucosamine 1-carboxyvinyl-transferase (rxn00461_c0), EC 2.5.1.7
   UDP-N-acetylglucosamine + Phosphoenolpyruvate <=> Phosphate + UDP-N-acetylglucosamine enolpyruvate  (cytosol)
   Genes: LIU_RS11770 and LIU_RS11025
   KEGG R00660

8. Acetyl-CoA:D-glucosamine-1-phosphate N-acetyltransferase (rxn03638_c0), EC 2.3.1.157
   Acetyl-CoA + D-Glucosamine1-phosphate => CoA + H+ + N-Acetyl-D-glucosamine1-phosphate  (cytosol)
   Genes: LIU_RS02145
   KEGG R05332

9. UTP:N-acetyl-alpha-D-glucosamine-1-phosphate uridylyltransferase (rxn00293_c0), EC 2.7.7.23
   UTP + N-Acetyl-D-glucosamine1-phosphate <=> PPi + UDP-N-acetylglucosamine  (cytosol)
   Genes: LIU_RS02145
   KEGG R00416

10. UDP-N-acetyl-D-glucosamine 2-epimerase (rxn00292_c0), EC 3.2.1.183, 5.1.3.14
   H2O + UDP-N-acetylglucosamine => UDP + N-Acetyl-D-mannosamine  (cytosol)
   Genes: LIU_RS02690
   KEGG R00414

11. UDP-N-acetyl-D-glucosamine 4-epimerase (rxn00295_c0), EC 5.1.3.2, 5.1.3.7
   UDP-N-acetylglucosamine <=> UDP-N-acetyl-D-galactosamine  (cytosol)
   Genes: LIU_RS09890 and LIU_RS05515
   KEGG R00418

12. UDP-N-acetyl-D-glucosamine 2-epimerase (rxn00297_c0), EC 5.1.3.14
   UDP-N-acetylglucosamine <=> UDP-N-acetyl-D-mannosamine  (cytosol)
   Genes: LIU_RS02690
   KEGG R00420

Genes: LIU_RS02690, LIU_RS09890, LIU_RS05515, LIU_RS06830, LIU_RS11005, LIU_RS12725, LIU_RS11625, LIU_RS04440, LIU_RS04830, LIU_RS11770, LIU_RS11025, LIU_RS02145, LIU_RS03865, LIU_RS09480